LPL_RA1 (Devlin-Moyer/macaw): Starch and sucrose metabolism
Organism: Lactiplantibacillus plantarum WCFS1
22 reactions and 59 genes.

1. protein-Npi-phospho-L-histidine:sugar phosphotransferase (R00811), EC 2.7.1.211
   Sucrose + Protein N(pi)-phospho-L-histidine => Protein histidine + Sucrose 6-phosphate  (system)
   Genes: lp_0905 or lp_3133 or lp_0886 or lp_3527 or lp_3513 or lp_3229 or lp_0264 or lp_3240 or lp_0265 or lp_0185 or lp_3219 or lp_3522

2. Sucrose 6-phosphate fructohydrolase (R03921), EC 3.2.1.26
   H2O + Sucrose 6-phosphate => D-Glucose 6-phosphate + D-Fructose  (system)
   Genes: lp_0187

3. ATP:D-glucose 6-phosphotransferase (R00299), EC 2.7.1.1, 2.7.1.2
   ATP + D-Glucose <=> ADP + D-Glucose 6-phosphate  (system)
   Genes: lp_1573 or lp_0441 or lp_3630 or lp_2965

4. alpha-D-glucose 1,6-phosphomutase (R08639), EC 5.4.2.2, 5.4.2.5
   D-Glucose 1-phosphate <=> D-Glucose 6-phosphate  (system)
   Genes: lp_0764

5. beta-D-glucose 1,6-phosphomutase (R11310), EC 5.4.2.6
   beta-D-Glucose 1-phosphate <=> D-Glucose 6-phosphate  (system)
   Genes: lp_0066 or lp_0027

6. Isomaltose 6-alpha-D-glucanohydrolase (R01718), EC 3.2.1.10
   H2O + Isomaltose => D-Glucose + alpha-D-Glucose  (system)
   Genes: lp_0189 or lp_0193 or lp_3627 or lp_3641 or lp_3220 or lp_0174

7. maltose glucohydrolase (R00028), EC 3.2.1.20
   H2O + Maltose <=> 2 D-Glucose  (system)
   Genes: lp_3534

8. Maltose:phosphate 1-beta-D-glucosyltransferase (R01555), EC 2.4.1.8
   Orthophosphate + Maltose <=> D-Glucose + beta-D-Glucose 1-phosphate  (system)
   Genes: lp_0181 or lp_1730 or lp_0028

9. alpha,alpha-Trehalose:orthophosphate beta-D-glucosyltransferase (R02727), EC 2.4.1.64
   Orthophosphate + alpha,alpha-Trehalose <=> D-Glucose + beta-D-Glucose 1-phosphate  (system)
   Genes: lp_3530

10. rxn11965 (R02780), EC 2.7.1.201
   alpha,alpha-Trehalose + Protein N(pi)-phospho-L-histidine => Protein histidine + alpha,alpha'-Trehalose 6-phosphate  (system)
   Genes: lp_3520

11. alpha,alpha-Trehalose-6-phosphate phosphoglucohydrolase (R00837), EC 3.2.1.93, 3.2.1.122
   H2O + alpha,alpha'-Trehalose 6-phosphate => D-Glucose + D-Glucose 6-phosphate  (system)
   Genes: lp_0189 or lp_0193 or lp_3627 or lp_3641 or lp_0263 or lp_3220 or lp_0174

12. 1,4-beta-D-Glucan glucohydrolase (R02887), EC 3.2.1.21, 3.2.1.74
   (n-2) C00001 + Cellodextrin <=> (n-2) C00031 + Cellobiose  (system)
   Genes: lp_3629

13. protein-Npi-phospho-L-histidine:cellobiose 6'-O-phosphotransferase (R11172), EC 2.7.1.205
   Cellobiose + Protein N(pi)-phospho-L-histidine => Protein histidine + 6-Phospho-beta-D-glucosyl-(1,4)-D-glucose  (system)
   Genes: lp_0286 or lp_3507 or lp_0247 or lp_0436 or lp_0439 or lp_3010 or lp_1400 or lp_1164 or lp_1155

14. 6-phospho-beta-D-glucosyl-(1->4)-D-glucose 6-phosphoglucohydrolase (R00839), EC 3.2.1.86
   H2O + 6-Phospho-beta-D-glucosyl-(1,4)-D-glucose => D-Glucose + D-Glucose 6-phosphate  (system)
   Genes: lp_0440 or lp_3629 or lp_3011 or lp_2778 or lp_2777 or lp_3512 or lp_3525 or lp_3526 or lp_1401 or lp_3132 or lp_0906

15. Cyclomaltodextrin dextrin-hydrolase (decyclizing) (R03122), EC 3.2.1.54
   H2O + Cyclomaltodextrin => Maltodextrin  (system)
   Genes: lp_2757 or lp_0025

16. maltodextrin maltohydrolase (R11262), EC 3.2.1.1, 3.2.1.2, 3.2.1.133
   H2O + Maltodextrin <=> Maltose  (system)
   Genes: lp_2757 or lp_0025

17. 1,4-alpha-D-Glucan maltohydrolase (R02112), EC 3.2.1.1, 3.2.1.2, 3.2.1.133
   Starch <=> Maltose + Dextrin  (system)
   Genes: lp_2757 or lp_0025

18. protein-N(pi)-phosphohistidine:maltose 6'-phosphotransferase (R04111), EC 2.7.1.208
   Maltose + Protein N(pi)-phospho-L-histidine => Protein histidine + Maltose 6'-phosphate  (system)
   Genes: lp_3520

19. D-Glucoside glucohydrolase (R03527), EC 3.2.1.21
   H2O + beta-D-Glucoside => D-Glucose + ROH  (system)
   Genes: lp_3629

20. ATP:alpha-D-glucose-1-phosphate adenylyltransferase (R00948), EC 2.7.7.27
   ATP + D-Glucose 1-phosphate <=> Diphosphate + ADP-glucose  (system)
   Genes: lp_0021 or lp_0022

21. 1,4-alpha-D-Glucan:1,4-alpha-D-glucan 6-alpha-D-(1,4-alpha-D-glucano)-transferase (R02110), EC 2.4.1.18
   Amylose <=> Starch  (system)
   Genes: lp_0020

22. 1,4-alpha-D-Glucan:orthophosphate alpha-D-glucosyltransferase (R02111), EC 2.4.1.1
   Orthophosphate + Starch <=> D-Glucose 1-phosphate + Amylose  (system)
   Genes: lp_0024

Genes: lp_3534, lp_1573, lp_0441, lp_3630, lp_2965, lp_0905, lp_3133, lp_0886, lp_3527, lp_3513, lp_3229, lp_0264, lp_3240, lp_0265, lp_0185, lp_3219, lp_3522, lp_0189, lp_0193, lp_3627, lp_3641, lp_0263, lp_3220, lp_0174, lp_0440, lp_3629, lp_3011, lp_2778, lp_2777, lp_3512, lp_3525, lp_3526, lp_1401, lp_3132, lp_0906, lp_0021, lp_0022, lp_0181, lp_1730, lp_0028, lp_0020, lp_0024, lp_2757, lp_0025, lp_3530, lp_3520, lp_0187, lp_0764, lp_0286, lp_3507, lp_0247, lp_0436, lp_0439, lp_3010, lp_1400, lp_1164, lp_1155, lp_0066, lp_0027